SRR9220722.asm1 (Gibbons-Lab/2021_microbiome_course_data): Cell Wall/Membrane/Envelope Metabolism
Organism: an organism or community that the file does not name
3 reactions and 3 genes.
The model file names no subsystems; reactions are grouped by the subsystem or pathway that their identifiers have in BiGG, VMH, KEGG or MetaCyc, so a group may be only a fragment of its pathway.

1. Myo-inositol 1-phosphatase (MI1PP_1)
   H2O + 1D-myo-Inositol 1-phosphate -> Myo-Inositol + Phosphate  (cytosol)
   Genes: k141_1_85

2. UDP-N-acetylglucosamine diphosphorylase (UAGDP_1)
   N-Acetyl-D-glucosamine 1-phosphate + UTP + H+ -> Diphosphate + UDP-N-acetyl-D-glucosamine  (cytosol)
   Genes: k141_122_65

3. UDP-N-acetylglucosamine 1-carboxyvinyltransferase (UAGCVT_1)
   Phosphoenolpyruvate + UDP-N-acetyl-D-glucosamine -> Phosphate + UDP-N-acetyl-3-O-(1-carboxyvinyl)-D-glucosamine  (cytosol)
   Genes: k141_128_172